A KEGG organism pathway
Organism: Cronobacter malonaticus LMG 23826 (Prokaryotes > Bacteria > Enterobacteria > Cronobacter) (part 1 of 3)
Projected from a reference pathway through KEGG orthologs, so not all of it need apply to this organism.

Reaction sequence 1:
(1) L-Glutamate <=> L-Glutamyl-tRNA(Glu). tRNA(Glu) + L-Glutamate + ATP <=> L-Glutamyl-tRNA(Glu) + Diphosphate + AMP (R05578, EC 6.1.1.17). Catalysed by glutamyl-tRNA synthetase: gltX (AFK66_005140).
(2) L-Glutamyl-tRNA(Glu) <=> (S)-4-Amino-5-oxopentanoate. L-Glutamyl-tRNA(Glu) + NADPH + H+ <=> (S)-4-Amino-5-oxopentanoate + tRNA(Glu) + NADP+ (R04109, EC 1.2.1.70). Catalysed by glutamyl-tRNA reductase: hemA (AFK66_008155).
(3) (S)-4-Amino-5-oxopentanoate <=> 5-Aminolevulinate. 5-Aminolevulinate <=> (S)-4-Amino-5-oxopentanoate (R02272, EC 5.4.3.8). Catalysed by glutamate-1-semialdehyde 2,1-aminomutase: AFK66_015790.
(4) 5-Aminolevulinate <=> Porphobilinogen. 2 5-Aminolevulinate <=> Porphobilinogen + 2 H2O (R00036, EC 4.2.1.24). Catalysed by porphobilinogen synthase: AFK66_015015.
(5) Porphobilinogen <=> Hydroxymethylbilane. 4 Porphobilinogen + H2O <=> Hydroxymethylbilane + 4 Ammonia (R00084, EC 2.5.1.61). Catalysed by hydroxymethylbilane synthase: hemC (AFK66_018750).
(6) Hydroxymethylbilane <=> Uroporphyrinogen III. Hydroxymethylbilane <=> Uroporphyrinogen III + H2O (R03165, EC 4.2.1.75). Catalysed by uroporphyrinogen-III synthase: hemD (AFK66_018755).
(7) Uroporphyrinogen III <=> Coproporphyrinogen III. Uroporphyrinogen III <=> Coproporphyrinogen III + 4 CO2 (R03197, EC 4.1.1.37). Catalysed by uroporphyrinogen decarboxylase: hemE (AFK66_018370).
(8) Coproporphyrinogen III <=> Protoporphyrinogen IX. Coproporphyrinogen III + Oxygen <=> Protoporphyrinogen IX + 2 CO2 + 2 H2O (R03220, EC 1.3.3.3). Catalysed by coproporphyrinogen III oxidase: AFK66_005015. Alternatively: Coproporphyrinogen III + 2 S-Adenosyl-L-methionine <=> Protoporphyrinogen IX + 2 CO2 + 2 L-Methionine + 2 5'-Deoxyadenosine (R06895, EC 1.3.98.3). Catalysed by oxygen-independent coproporphyrinogen III oxidase: AFK66_000145.
(9) Protoporphyrinogen IX <=> Protoporphyrin. Protoporphyrinogen IX + 3 Quinone <=> Protoporphyrin + 3 Hydroquinone (R09489, EC 1.3.5.3). Catalysed by menaquinone-dependent protoporphyrinogen oxidase: hemG (AFK66_018535).
(10) Protoporphyrin <=> Heme. Protoporphyrin + Fe2+ <=> Heme + 2 H+ (R00310, EC 4.98.1.1). Catalysed by protoporphyrin/coproporphyrin ferrochelatase: AFK66_014360.

Reaction sequence 2:
(1) Pyruvate <=> (S)-2-Acetolactate. (S)-2-Acetolactate + CO2 <=> 2 Pyruvate (R00226, EC 2.2.1.6). Catalysed by acetolactate synthase I/II/III large subunit: AFK66_005245, AFK66_016190, AFK66_018915; acetolactate synthase I/III small subunit: ilvH (AFK66_016185); acetolactate synthase II small subunit: ilvM (AFK66_018910).
(2) (S)-2-Acetolactate <=> 3-Hydroxy-3-methyl-2-oxobutanoic acid (R05071, EC 1.1.1.86). Catalysed by ketol-acid reductoisomerase: AFK66_018885.
(3) 3-Hydroxy-3-methyl-2-oxobutanoic acid <=> (R)-2,3-Dihydroxy-3-methylbutanoate. (R)-2,3-Dihydroxy-3-methylbutanoate + NADP+ <=> 3-Hydroxy-3-methyl-2-oxobutanoic acid + NADPH + H+ (R04440, EC 1.1.1.86). Catalysed by ketol-acid reductoisomerase: AFK66_018885.
Alternative to steps 2-3: (S)-2-Acetolactate => (R)-2,3-Dihydroxy-3-methylbutanoate. (R)-2,3-Dihydroxy-3-methylbutanoate + NADP+ <=> (S)-2-Acetolactate + NADPH + H+ (R04439, EC 1.1.1.86). Catalysed by ketol-acid reductoisomerase: AFK66_018885.
(4) (R)-2,3-Dihydroxy-3-methylbutanoate <=> 3-Methyl-2-oxobutanoic acid. (R)-2,3-Dihydroxy-3-methylbutanoate <=> 3-Methyl-2-oxobutanoic acid + H2O (R04441, EC 4.2.1.9). Catalysed by dihydroxy-acid dehydratase: AFK66_018900.
(5) 3-Methyl-2-oxobutanoic acid <=> L-Valine. L-Valine + 2-Oxoglutarate <=> 3-Methyl-2-oxobutanoic acid + L-Glutamate (R01214, EC 2.6.1.42). Catalysed by branched-chain amino acid aminotransferase: AFK66_018905.
(6) New starting compound: 2-Oxobutanoate <=> (S)-2-Aceto-2-hydroxybutanoate. Pyruvate + 2-Oxobutanoate <=> (S)-2-Aceto-2-hydroxybutanoate + CO2 (R08648, EC 2.2.1.6). Catalysed by acetolactate synthase I/II/III large subunit: AFK66_005245, AFK66_016190, AFK66_018915; acetolactate synthase I/III small subunit: ilvH; acetolactate synthase II small subunit: ilvM.
(7) (S)-2-Aceto-2-hydroxybutanoate <=> (R)-3-Hydroxy-3-methyl-2-oxopentanoate (R05069, EC 1.1.1.86). Catalysed by ketol-acid reductoisomerase: AFK66_018885.
(8) (R)-3-Hydroxy-3-methyl-2-oxopentanoate <=> (R)-2,3-Dihydroxy-3-methylpentanoate. (R)-2,3-Dihydroxy-3-methylpentanoate + NADP+ <=> (R)-3-Hydroxy-3-methyl-2-oxopentanoate + NADPH + H+ (R05068, EC 1.1.1.86). Catalysed by ketol-acid reductoisomerase: AFK66_018885.
(9) (R)-2,3-Dihydroxy-3-methylpentanoate <=> (S)-3-Methyl-2-oxopentanoic acid. (R)-2,3-Dihydroxy-3-methylpentanoate <=> (S)-3-Methyl-2-oxopentanoic acid + H2O (R05070, EC 4.2.1.9). Catalysed by dihydroxy-acid dehydratase: AFK66_018900.
(10) (S)-3-Methyl-2-oxopentanoic acid <=> L-Isoleucine. L-Isoleucine + 2-Oxoglutarate <=> (S)-3-Methyl-2-oxopentanoic acid + L-Glutamate (R02199, EC 2.6.1.42). Catalysed by branched-chain amino acid aminotransferase: AFK66_018905.

Reaction sequence 3:
(1) 5-Phospho-alpha-D-ribose 1-diphosphate <=> 1-(5-Phospho-D-ribosyl)-ATP. 1-(5-Phospho-D-ribosyl)-ATP + Diphosphate <=> ATP + 5-Phospho-alpha-D-ribose 1-diphosphate (R01071, EC 2.4.2.17). Catalysed by ATP phosphoribosyltransferase: hisG (AFK66_007000).
(2) 1-(5-Phospho-D-ribosyl)-ATP <=> Phosphoribosyl-AMP. 1-(5-Phospho-D-ribosyl)-ATP + H2O <=> Phosphoribosyl-AMP + Diphosphate (R04035, EC 3.6.1.31). Catalysed by phosphoribosyl-AMP cyclohydrolase / phosphoribosyl-ATP pyrophosphohydrolase: AFK66_006965.
(3) Phosphoribosyl-AMP <=> 5-(5-Phospho-D-ribosylaminoformimino)-1-(5-phosphoribosyl)-imidazole-4-carboxamide. Phosphoribosyl-AMP + H2O <=> 5-(5-Phospho-D-ribosylaminoformimino)-1-(5-phosphoribosyl)-imidazole-4-carboxamide (R04037, EC 3.5.4.19). Catalysed by phosphoribosyl-AMP cyclohydrolase / phosphoribosyl-ATP pyrophosphohydrolase: AFK66_006965.
(4) 5-(5-Phospho-D-ribosylaminoformimino)-1-(5-phosphoribosyl)-imidazole-4-carboxamide <=> N-(5'-Phospho-D-1'-ribulosylformimino)-5-amino-1-(5''-phospho-D-ribosyl)-4-imidazolecarboxamide (R04640, EC 5.3.1.16). Catalysed by phosphoribosylformimino-5-aminoimidazole carboxamide ribotide isomerase: AFK66_006975.
(5) N-(5'-Phospho-D-1'-ribulosylformimino)-5-amino-1-(5''-phospho-D-ribosyl)-4-imidazolecarboxamide <=> D-erythro-1-(Imidazol-4-yl)glycerol 3-phosphate. N-(5'-Phospho-D-1'-ribulosylformimino)-5-amino-1-(5''-phospho-D-ribosyl)-4-imidazolecarboxamide + L-Glutamine <=> D-erythro-1-(Imidazol-4-yl)glycerol 3-phosphate + 1-(5'-Phosphoribosyl)-5-amino-4-imidazolecarboxamide + L-Glutamate (R04558, EC 4.3.2.10). Catalysed by imidazole glycerol-phosphate synthase subunit HisF: AFK66_006970; imidazole glycerol-phosphate synthase subunit HisH: hisH (AFK66_006980).
(6) D-erythro-1-(Imidazol-4-yl)glycerol 3-phosphate <=> 3-(Imidazol-4-yl)-2-oxopropyl phosphate. D-erythro-1-(Imidazol-4-yl)glycerol 3-phosphate <=> 3-(Imidazol-4-yl)-2-oxopropyl phosphate + H2O (R03457, EC 4.2.1.19). Catalysed by imidazoleglycerol-phosphate dehydratase / histidinol-phosphatase: AFK66_006985.
(7) 3-(Imidazol-4-yl)-2-oxopropyl phosphate <=> L-Histidinol phosphate. L-Histidinol phosphate + 2-Oxoglutarate <=> 3-(Imidazol-4-yl)-2-oxopropyl phosphate + L-Glutamate (R03243, EC 2.6.1.9). Catalysed by histidinol-phosphate aminotransferase: AFK66_006990.
(8) L-Histidinol phosphate <=> L-Histidinol. L-Histidinol phosphate + H2O <=> L-Histidinol + Orthophosphate (R03013, EC 3.1.3.15). Catalysed by imidazoleglycerol-phosphate dehydratase / histidinol-phosphatase: AFK66_006985.
(9) L-Histidinol <=> L-Histidinal. L-Histidinol + NAD+ <=> L-Histidinal + NADH + H+ (R03012, EC 1.1.1.23). Catalysed by histidinol dehydrogenase: hisD (AFK66_006995).
(10) L-Histidinal <=> L-Histidine. L-Histidinal + H2O + NAD+ <=> L-Histidine + NADH + H+ (R01163, EC 1.1.1.23). Catalysed by histidinol dehydrogenase: hisD.

Reaction sequence 4:
(1) GTP <=> 2,5-Diamino-6-(5-phospho-D-ribosylamino)pyrimidin-4(3H)-one. GTP + 4 H2O <=> Formate + 2,5-Diamino-6-(5-phospho-D-ribosylamino)pyrimidin-4(3H)-one + 2 Orthophosphate (R00425, EC 3.5.4.25). Catalysed by GTP cyclohydrolase II: ribA (AFK66_008525).
(2) 2,5-Diamino-6-(5-phospho-D-ribosylamino)pyrimidin-4(3H)-one <=> 5-Amino-6-(5'-phosphoribosylamino)uracil. 2,5-Diamino-6-(5-phospho-D-ribosylamino)pyrimidin-4(3H)-one + H2O <=> 5-Amino-6-(5'-phosphoribosylamino)uracil + Ammonia (R03459, EC 3.5.4.26). Catalysed by diaminohydroxyphosphoribosylaminopyrimidine deaminase / 5-amino-6-(5-phosphoribosylamino)uracil reductase: ribD (AFK66_014790).
(3) 5-Amino-6-(5'-phosphoribosylamino)uracil <=> 5-Amino-6-(5'-phospho-D-ribitylamino)uracil. 5-Amino-6-(5'-phospho-D-ribitylamino)uracil + NADP+ <=> 5-Amino-6-(5'-phosphoribosylamino)uracil + NADPH + H+ (R03458, EC 1.1.1.193). Catalysed by diaminohydroxyphosphoribosylaminopyrimidine deaminase / 5-amino-6-(5-phosphoribosylamino)uracil reductase: ribD.
(4) 5-Amino-6-(5'-phospho-D-ribitylamino)uracil <=> 5-Amino-6-(1-D-ribitylamino)uracil. 5-Amino-6-(5'-phospho-D-ribitylamino)uracil + H2O <=> 5-Amino-6-(1-D-ribitylamino)uracil + Orthophosphate (R07280, EC 3.1.3.104). Catalysed by FMN hydrolase / 5-amino-6-(5-phospho-D-ribitylamino)uracil phosphatase: AFK66_012985; FMN hydrolase / 5-amino-6-(5-phospho-D-ribitylamino)uracil phosphatase: AFK66_018715.
(5) New starting compound: D-Ribulose 5-phosphate <=> L-3,4-Dihydroxybutan-2-one 4-phosphate. D-Ribulose 5-phosphate <=> L-3,4-Dihydroxybutan-2-one 4-phosphate + Formate (R07281, EC 4.1.99.12). Catalysed by 3,4-dihydroxy 2-butanone 4-phosphate synthase: ribB (AFK66_003055).
(6) 5-Amino-6-(1-D-ribitylamino)uracil + L-3,4-Dihydroxybutan-2-one 4-phosphate <=> 6,7-Dimethyl-8-(D-ribityl)lumazine. 5-Amino-6-(1-D-ribitylamino)uracil + L-3,4-Dihydroxybutan-2-one 4-phosphate <=> 6,7-Dimethyl-8-(D-ribityl)lumazine + 2 H2O + Orthophosphate (R04457, EC 2.5.1.78). Catalysed by 6,7-dimethyl-8-ribityllumazine synthase: ribH (AFK66_014785).
(7) 6,7-Dimethyl-8-(D-ribityl)lumazine <=> Riboflavin. 2 6,7-Dimethyl-8-(D-ribityl)lumazine <=> Riboflavin + 5-Amino-6-(1-D-ribitylamino)uracil (R00066, EC 2.5.1.9). Catalysed by riboflavin synthase: AFK66_010610.
(8) Riboflavin <=> FMN. ATP + Riboflavin <=> ADP + FMN (R00549, EC 2.7.1.26). Catalysed by riboflavin kinase / FMN adenylyltransferase: AFK66_016435.
(9) FMN <=> FAD. ATP + FMN <=> Diphosphate + FAD (R00161, EC 2.7.7.2). Catalysed by riboflavin kinase / FMN adenylyltransferase: AFK66_016435.

Reaction sequence 5:
(1) Chorismate <=> Isochorismate (R01717, EC 5.4.4.2). Catalysed by isochorismate synthase: AFK66_004930; menaquinone-specific isochorismate synthase: AFK66_006135.
(2) Isochorismate <=> 2-Succinyl-5-enolpyruvyl-6-hydroxy-3-cyclohexene-1-carboxylate. Isochorismate + 2-Oxoglutarate <=> 2-Succinyl-5-enolpyruvyl-6-hydroxy-3-cyclohexene-1-carboxylate + CO2 (R08165, EC 2.2.1.9). Catalysed by 2-succinyl-5-enolpyruvyl-6-hydroxy-3-cyclohexene-1-carboxylate synthase: AFK66_006140.
(3) 2-Succinyl-5-enolpyruvyl-6-hydroxy-3-cyclohexene-1-carboxylate <=> (1R,6R)-6-Hydroxy-2-succinylcyclohexa-2,4-diene-1-carboxylate. 2-Succinyl-5-enolpyruvyl-6-hydroxy-3-cyclohexene-1-carboxylate <=> (1R,6R)-6-Hydroxy-2-succinylcyclohexa-2,4-diene-1-carboxylate + Pyruvate (R08166, EC 4.2.99.20). Catalysed by 2-succinyl-6-hydroxy-2,4-cyclohexadiene-1-carboxylate synthase: AFK66_006145.
(4) (1R,6R)-6-Hydroxy-2-succinylcyclohexa-2,4-diene-1-carboxylate <=> 2-Succinylbenzoate. 2-Succinylbenzoate + H2O <=> (1R,6R)-6-Hydroxy-2-succinylcyclohexa-2,4-diene-1-carboxylate (R04031, EC 4.2.1.113). Catalysed by o-succinylbenzoate synthase: AFK66_006155.
(5) 2-Succinylbenzoate <=> 2-Succinylbenzoyl-CoA. ATP + 2-Succinylbenzoate + CoA <=> AMP + Diphosphate + 2-Succinylbenzoyl-CoA (R04030, EC 6.2.1.26). Catalysed by o-succinylbenzoate---CoA ligase: AFK66_006160.
(6) 2-Succinylbenzoyl-CoA <=> 1,4-Dihydroxy-2-naphthoyl-CoA. 2-Succinylbenzoyl-CoA <=> 1,4-Dihydroxy-2-naphthoyl-CoA + H2O (R07263, EC 4.1.3.36). Catalysed by naphthoate synthase: AFK66_006150.
(7) 1,4-Dihydroxy-2-naphthoyl-CoA <=> 1,4-Dihydroxy-2-naphthoate. 1,4-Dihydroxy-2-naphthoyl-CoA + H2O <=> 1,4-Dihydroxy-2-naphthoate + CoA (R07262, EC 3.1.2.28). Catalysed by 1,4-dihydroxy-2-naphthoyl-CoA hydrolase: AFK66_011000.
(8) 1,4-Dihydroxy-2-naphthoate + all-trans-Polyprenyl diphosphate <=> Demethylmenaquinol. all-trans-Polyprenyl diphosphate + 1,4-Dihydroxy-2-naphthoate <=> Demethylmenaquinol + Diphosphate + CO2 (R10757, EC 2.5.1.74). Catalysed by 1,4-dihydroxy-2-naphthoate polyprenyltransferase: AFK66_019115.
(9) Demethylmenaquinol <=> Menaquinol. Demethylmenaquinol + S-Adenosyl-L-methionine <=> Menaquinol + S-Adenosyl-L-homocysteine (R09736, EC 2.1.1.163). Catalysed by demethylmenaquinone methyltransferase / 2-methoxy-6-polyprenyl-1,4-benzoquinol methylase: ubiE (AFK66_018620).

Reaction sequence 6:
(1) Chorismate <=> 4-Hydroxybenzoate. 4-Hydroxybenzoate + Pyruvate <=> Chorismate (R01302, EC 4.1.3.40). Catalysed by chorismate lyase: ubiC (AFK66_002080).
(2) 4-Hydroxybenzoate + all-trans-Polyprenyl diphosphate <=> 4-Hydroxy-3-polyprenylbenzoate. all-trans-Polyprenyl diphosphate + 4-Hydroxybenzoate <=> 4-Hydroxy-3-polyprenylbenzoate + Diphosphate (R05000, EC 2.5.1.39). Catalysed by 4-hydroxybenzoate polyprenyltransferase: ubiA (AFK66_002085).
(3) 4-Hydroxy-3-polyprenylbenzoate <=> 2-Polyprenylphenol. 2-Polyprenylphenol + CO2 <=> 4-Hydroxy-3-polyprenylbenzoate (R04985, EC 4.1.1.98). Catalysed by 4-hydroxy-3-polyprenylbenzoate decarboxylase: AFK66_018575; flavin prenyltransferase: AFK66_005930.
(4) 2-Polyprenylphenol <=> 2-Polyprenyl-6-hydroxyphenol. 2-Polyprenylphenol + NADPH + H+ + Oxygen <=> 2-Polyprenyl-6-hydroxyphenol + NADP+ + H2O (R08768, EC 1.14.13.240). Catalysed by 2-polyprenylphenol 6-hydroxylase: AFK66_003315.
(5) 2-Polyprenyl-6-hydroxyphenol <=> 2-Polyprenyl-6-methoxyphenol. 2-Polyprenyl-6-hydroxyphenol + S-Adenosyl-L-methionine <=> 2-Polyprenyl-6-methoxyphenol + S-Adenosyl-L-homocysteine (R08769, EC 2.1.1.222). Catalysed by 2-polyprenyl-6-hydroxyphenyl methylase / 3-demethylubiquinone-9 3-methyltransferase: AFK66_006230.
(6) 2-Polyprenyl-6-methoxyphenol <=> 2-Methoxy-6-all-trans-polyprenyl-1,4-benzoquinol. 2-Polyprenyl-6-methoxyphenol + Oxygen <=> 2-Methoxy-6-all-trans-polyprenyl-1,4-benzoquinol + H2O (R12658, EC 1.14.13.-). Catalysed by 2-octaprenyl-6-methoxyphenol hydroxylase: AFK66_003310.
(7) 2-Methoxy-6-all-trans-polyprenyl-1,4-benzoquinol <=> 5-Methoxy-2-methyl-3-(all-trans-polyprenyl)benzene-1,4-diol. S-Adenosyl-L-methionine + 2-Methoxy-6-all-trans-polyprenyl-1,4-benzoquinol <=> S-Adenosyl-L-homocysteine + 5-Methoxy-2-methyl-3-(all-trans-polyprenyl)benzene-1,4-diol (R09737, EC 2.1.1.201). Catalysed by demethylmenaquinone methyltransferase / 2-methoxy-6-polyprenyl-1,4-benzoquinol methylase: ubiE.
(8) 5-Methoxy-2-methyl-3-(all-trans-polyprenyl)benzene-1,4-diol <=> 3-Demethylubiquinol. 5-Methoxy-2-methyl-3-(all-trans-polyprenyl)benzene-1,4-diol + Reduced acceptor + Oxygen <=> 3-Demethylubiquinol + Acceptor + H2O (R12067, EC 1.14.99.60). Catalysed by 3-demethoxyubiquinol 3-hydroxylase: ubiF (AFK66_013815).
(9) 3-Demethylubiquinol <=> Ubiquinol. S-Adenosyl-L-methionine + 3-Demethylubiquinol <=> S-Adenosyl-L-homocysteine + Ubiquinol (R12657, EC 2.1.1.64). Catalysed by 2-polyprenyl-6-hydroxyphenyl methylase / 3-demethylubiquinone-9 3-methyltransferase: AFK66_006230.

Reaction sequence 7:
(1) D-Glyceraldehyde 3-phosphate + Pyruvate <=> 1-Deoxy-D-xylulose 5-phosphate. Pyruvate + D-Glyceraldehyde 3-phosphate <=> 1-Deoxy-D-xylulose 5-phosphate + CO2 (R05636, EC 2.2.1.7). Catalysed by 1-deoxy-D-xylulose-5-phosphate synthase: AFK66_014760.
(2) 1-Deoxy-D-xylulose 5-phosphate <=> 2-C-Methyl-D-erythritol 4-phosphate. 2-C-Methyl-D-erythritol 4-phosphate + NADP+ <=> 1-Deoxy-D-xylulose 5-phosphate + NADPH + H+ (R05688, EC 1.1.1.267). Catalysed by 1-deoxy-D-xylulose-5-phosphate reductoisomerase: AFK66_015710.
(3) 2-C-Methyl-D-erythritol 4-phosphate <=> 4-(Cytidine 5'-diphospho)-2-C-methyl-D-erythritol. 2-C-Methyl-D-erythritol 4-phosphate + CTP <=> 4-(Cytidine 5'-diphospho)-2-C-methyl-D-erythritol + Diphosphate (R05633, EC 2.7.7.60). Catalysed by 2-C-methyl-D-erythritol 4-phosphate cytidylyltransferase: AFK66_003845.
(4) 4-(Cytidine 5'-diphospho)-2-C-methyl-D-erythritol <=> 2-Phospho-4-(cytidine 5'-diphospho)-2-C-methyl-D-erythritol. 4-(Cytidine 5'-diphospho)-2-C-methyl-D-erythritol + ATP <=> 2-Phospho-4-(cytidine 5'-diphospho)-2-C-methyl-D-erythritol + ADP (R05634, EC 2.7.1.148). Catalysed by 4-diphosphocytidyl-2-C-methyl-D-erythritol kinase: AFK66_008145.
(5) 2-Phospho-4-(cytidine 5'-diphospho)-2-C-methyl-D-erythritol <=> 2-C-Methyl-D-erythritol 2,4-cyclodiphosphate. 2-Phospho-4-(cytidine 5'-diphospho)-2-C-methyl-D-erythritol <=> 2-C-Methyl-D-erythritol 2,4-cyclodiphosphate + CMP (R05637, EC 4.6.1.12). Catalysed by 2-C-methyl-D-erythritol 2,4-cyclodiphosphate synthase: ispF (AFK66_003850).
(6) 2-C-Methyl-D-erythritol 2,4-cyclodiphosphate <=> 1-Hydroxy-2-methyl-2-butenyl 4-diphosphate. 2-C-Methyl-D-erythritol 2,4-cyclodiphosphate + 2 Reduced ferredoxin <=> 1-Hydroxy-2-methyl-2-butenyl 4-diphosphate + H2O + 2 Oxidized ferredoxin (R08689, EC 1.17.7.1). Catalysed by (E)-4-hydroxy-3-methylbut-2-enyl-diphosphate synthase: AFK66_004665. Alternatively: 1-Hydroxy-2-methyl-2-butenyl 4-diphosphate + H2O + Oxidized flavodoxin <=> 2-C-Methyl-D-erythritol 2,4-cyclodiphosphate + Reduced flavodoxin (R10859, EC 1.17.7.3). Catalysed by (E)-4-hydroxy-3-methylbut-2-enyl-diphosphate synthase: AFK66_004665.
(7) 1-Hydroxy-2-methyl-2-butenyl 4-diphosphate <=> Isopentenyl diphosphate. 1-Hydroxy-2-methyl-2-butenyl 4-diphosphate + 2 Reduced ferredoxin + 2 H+ <=> Isopentenyl diphosphate + 2 Oxidized ferredoxin + H2O (R05884, EC 1.17.7.4). Catalysed by 4-hydroxy-3-methylbut-2-en-1-yl diphosphate reductase: ispH (AFK66_016415).
(8) Isopentenyl diphosphate <=> Dimethylallyl diphosphate (R01123, EC 5.3.3.2). Catalysed by isopentenyl-diphosphate Delta-isomerase: AFK66_020780.

Reaction sequence 8:
(1) L-Glutamyl-tRNA(Glu) <=> (S)-4-Amino-5-oxopentanoate. Reaction R04109 (hemA), as in step 2 of reaction sequence 1.
(2) (S)-4-Amino-5-oxopentanoate <=> 5-Aminolevulinate. Reaction R02272 (AFK66_015790), as in step 3 of reaction sequence 1.
(3) 5-Aminolevulinate <=> Porphobilinogen. Reaction R00036 (AFK66_015015), as in step 4 of reaction sequence 1.
(4) Porphobilinogen <=> Hydroxymethylbilane. Reaction R00084 (hemC), as in step 5 of reaction sequence 1.
(5) Hydroxymethylbilane <=> Uroporphyrinogen III. Reaction R03165 (hemD), as in step 6 of reaction sequence 1.
(6) Uroporphyrinogen III <=> Precorrin 2. 2 S-Adenosyl-L-methionine + Uroporphyrinogen III <=> 2 S-Adenosyl-L-homocysteine + Precorrin 2 (R03194, EC 2.1.1.107). Catalysed by uroporphyrin-III C-methyltransferase / precorrin-2 dehydrogenase / sirohydrochlorin ferrochelatase: cysG (AFK66_001510), AFK66_003815; uroporphyrin-III C-methyltransferase: AFK66_018760.
(7) Precorrin 2 <=> Sirohydrochlorin. Precorrin 2 + NAD+ <=> Sirohydrochlorin + NADH + H+ (R03947, EC 1.3.1.76). Catalysed by uroporphyrin-III C-methyltransferase / precorrin-2 dehydrogenase / sirohydrochlorin ferrochelatase: cysG, AFK66_003815.
(8) Sirohydrochlorin <=> Siroheme. Siroheme + 2 H+ <=> Fe2+ + Sirohydrochlorin (R02864, EC 4.99.1.4). Catalysed by uroporphyrin-III C-methyltransferase / precorrin-2 dehydrogenase / sirohydrochlorin ferrochelatase: cysG, AFK66_003815.

Reaction sequence 9:
(1) Chorismate <=> 4-Hydroxybenzoate. Reaction R01302 (ubiC), as in step 1 of reaction sequence 6.
(2) 4-Hydroxybenzoate + all-trans-Polyprenyl diphosphate <=> 4-Hydroxy-3-polyprenylbenzoate. Reaction R05000 (ubiA), as in step 2 of reaction sequence 6.
(3) 4-Hydroxy-3-polyprenylbenzoate <=> 2-Polyprenylphenol. Reaction R04985 (AFK66_018575, AFK66_005930), as in step 3 of reaction sequence 6.
(4) 2-Polyprenylphenol <=> 2-Polyprenyl-6-hydroxyphenol. 2-Polyprenylphenol + Prephenate + Acceptor <=> 2-Polyprenyl-6-hydroxyphenol + Phenylpyruvate + CO2 + Reduced acceptor (R13439, EC 1.97.1.15). Catalysed by 2-(all-trans-polyprenyl)phenol 6-hydroxylase (prephenate) UbiU: AFK66_017740; 2-(all-trans-polyprenyl)phenol 6-hydroxylase (prephenate) UbiV: AFK66_017745.
(5) 2-Polyprenyl-6-hydroxyphenol <=> 2-Polyprenyl-6-methoxyphenol. Reaction R08769 (AFK66_006230), as in step 5 of reaction sequence 6.
(6) 2-Polyprenyl-6-methoxyphenol <=> 2-Methoxy-6-all-trans-polyprenyl-1,4-benzoquinol. 2-Polyprenyl-6-methoxyphenol + Prephenate + Acceptor <=> 2-Methoxy-6-all-trans-polyprenyl-1,4-benzoquinol + Phenylpyruvate + CO2 + Reduced acceptor (R13440, EC 1.97.1.15). Catalysed by 2-(all-trans-polyprenyl)phenol 6-hydroxylase (prephenate) UbiU: AFK66_017740; 2-(all-trans-polyprenyl)phenol 6-hydroxylase (prephenate) UbiV: AFK66_017745.
(7) 2-Methoxy-6-all-trans-polyprenyl-1,4-benzoquinol <=> 5-Methoxy-2-methyl-3-(all-trans-polyprenyl)benzene-1,4-diol. Reaction R09737 (ubiE), as in step 7 of reaction sequence 6.
(8) 5-Methoxy-2-methyl-3-(all-trans-polyprenyl)benzene-1,4-diol <=> 3-Demethylubiquinol. 5-Methoxy-2-methyl-3-(all-trans-polyprenyl)benzene-1,4-diol + Prephenate + Acceptor <=> 3-Demethylubiquinol + Phenylpyruvate + CO2 + Reduced acceptor (R13441, EC 1.97.1.15). Catalysed by 2-(all-trans-polyprenyl)phenol 6-hydroxylase (prephenate) UbiU: AFK66_017740; 2-(all-trans-polyprenyl)phenol 6-hydroxylase (prephenate) UbiV: AFK66_017745.
(9) 3-Demethylubiquinol <=> Ubiquinol. Reaction R12657 (AFK66_006230), as in step 9 of reaction sequence 6.

Reaction sequence 10:
(1) Phosphoenolpyruvate + D-Erythrose 4-phosphate <=> 2-Dehydro-3-deoxy-D-arabino-heptonate 7-phosphate. Phosphoenolpyruvate + D-Erythrose 4-phosphate + H2O <=> 2-Dehydro-3-deoxy-D-arabino-heptonate 7-phosphate + Orthophosphate (R01826, EC 2.5.1.54). Catalysed by 3-deoxy-7-phosphoheptulonate synthase: AFK66_004245, AFK66_011035, AFK66_013435.
(2) 2-Dehydro-3-deoxy-D-arabino-heptonate 7-phosphate <=> 3-Dehydroquinate. 2-Dehydro-3-deoxy-D-arabino-heptonate 7-phosphate <=> 3-Dehydroquinate + Orthophosphate (R03083, EC 4.2.3.4). Catalysed by 3-dehydroquinate synthase: aroB (AFK66_001455).
(3) 3-Dehydroquinate <=> 3-Dehydroshikimate. 3-Dehydroquinate <=> 3-Dehydroshikimate + H2O (R03084, EC 4.2.1.10). Catalysed by 3-dehydroquinate dehydratase II: AFK66_018210.
(4) 3-Dehydroshikimate <=> Shikimate. Shikimate + NADP+ <=> 3-Dehydroshikimate + NADPH + H+ (R02413, EC 1.1.1.25). Catalysed by shikimate dehydrogenase: AFK66_001885.
(5) Shikimate <=> Shikimate 3-phosphate. ATP + Shikimate <=> ADP + Shikimate 3-phosphate (R02412, EC 2.7.1.71). Catalysed by shikimate kinase: aroK (AFK66_001450), AFK66_014910.
(6) Shikimate 3-phosphate <=> 5-O-(1-Carboxyvinyl)-3-phosphoshikimate. Phosphoenolpyruvate + Shikimate 3-phosphate <=> Orthophosphate + 5-O-(1-Carboxyvinyl)-3-phosphoshikimate (R03460, EC 2.5.1.19). Catalysed by 3-phosphoshikimate 1-carboxyvinyltransferase: AFK66_012705.
(7) 5-O-(1-Carboxyvinyl)-3-phosphoshikimate <=> Chorismate. 5-O-(1-Carboxyvinyl)-3-phosphoshikimate <=> Chorismate + Orthophosphate (R01714, EC 4.2.3.5). Catalysed by chorismate synthase: AFK66_005840.

Reaction sequence 11:
(1) Chorismate <=> Anthranilate. Chorismate + Ammonia <=> Anthranilate + Pyruvate + H2O (R00985, EC 4.1.3.27). Catalysed by anthranilate synthase component I: AFK66_008465; anthranilate synthase/phosphoribosyltransferase: AFK66_008460. Alternatively: Chorismate + L-Glutamine <=> Anthranilate + Pyruvate + L-Glutamate (R00986, EC 4.1.3.27). Catalysed by anthranilate synthase component I: AFK66_008465; anthranilate synthase/phosphoribosyltransferase: AFK66_008460.
(2) Anthranilate <=> N-(5-Phospho-D-ribosyl)anthranilate. N-(5-Phospho-D-ribosyl)anthranilate + Diphosphate <=> Anthranilate + 5-Phospho-alpha-D-ribose 1-diphosphate (R01073, EC 2.4.2.18). Catalysed by anthranilate synthase/phosphoribosyltransferase: AFK66_008460.
(3) N-(5-Phospho-D-ribosyl)anthranilate <=> 1-(2-Carboxyphenylamino)-1-deoxy-D-ribulose 5-phosphate (R03509, EC 5.3.1.24). Catalysed by indole-3-glycerol phosphate synthase / phosphoribosylanthranilate isomerase: AFK66_008455.
(4) 1-(2-Carboxyphenylamino)-1-deoxy-D-ribulose 5-phosphate <=> Indoleglycerol phosphate. 1-(2-Carboxyphenylamino)-1-deoxy-D-ribulose 5-phosphate <=> Indoleglycerol phosphate + CO2 + H2O (R03508, EC 4.1.1.48). Catalysed by indole-3-glycerol phosphate synthase / phosphoribosylanthranilate isomerase: AFK66_008455.
(5) Indoleglycerol phosphate <=> L-Tryptophan. L-Serine + Indoleglycerol phosphate <=> L-Tryptophan + D-Glyceraldehyde 3-phosphate + H2O (R02722, EC 4.2.1.20). Catalysed by tryptophan synthase alpha chain: AFK66_008445; tryptophan synthase beta chain: AFK66_008450.

Reaction sequence 12:
(1) Acetyl-CoA + Oxaloacetate <=> Citrate. Citrate + CoA <=> Acetyl-CoA + H2O + Oxaloacetate (R00351, EC 2.3.3.1). Catalysed by citrate synthase: gltA (AFK66_013595).
(2) Citrate <=> cis-Aconitate. Citrate <=> cis-Aconitate + H2O (R01325, EC 4.2.1.3). Catalysed by aconitate hydratase 2 / 2-methylisocitrate dehydratase: AFK66_015930; aconitate hydratase A / 2-methylisocitrate dehydratase: AFK66_008520.
(3) cis-Aconitate <=> Isocitrate. Isocitrate <=> cis-Aconitate + H2O (R01900, EC 4.2.1.3). Catalysed by aconitate hydratase 2 / 2-methylisocitrate dehydratase: AFK66_015930; aconitate hydratase A / 2-methylisocitrate dehydratase: AFK66_008520.
(4) Isocitrate <=> Glyoxylate. Isocitrate <=> Succinate + Glyoxylate (R00479, EC 4.1.3.1). Catalysed by isocitrate/methylisocitrate lyase: AFK66_001930.
(5) Acetyl-CoA + Glyoxylate <=> (S)-Malate. (S)-Malate + CoA <=> Acetyl-CoA + H2O + Glyoxylate (R00472, EC 2.3.3.9). Catalysed by malate synthase: AFK66_001925.
(6) (S)-Malate <=> Oxaloacetate. (S)-Malate + NAD+ <=> Oxaloacetate + NADH + H+ (R00342, EC 1.1.1.37). Catalysed by malate dehydrogenase: AFK66_018105.

Reaction sequence 13:
(1) L-Aspartate <=> 4-Phospho-L-aspartate. ATP + L-Aspartate <=> ADP + 4-Phospho-L-aspartate (R00480, EC 2.7.2.4). Catalysed by aspartate kinase: AFK66_002010; bifunctional aspartokinase / homoserine dehydrogenase 1: thrA (AFK66_016535); bifunctional aspartokinase / homoserine dehydrogenase 2: metL (AFK66_019070).
(2) 4-Phospho-L-aspartate <=> L-Aspartate 4-semialdehyde. L-Aspartate 4-semialdehyde + Orthophosphate + NADP+ <=> 4-Phospho-L-aspartate + NADPH + H+ (R02291, EC 1.2.1.11). Catalysed by aspartate-semialdehyde dehydrogenase: AFK66_001250.
(3) L-Aspartate 4-semialdehyde <=> L-Homoserine. L-Homoserine + NAD+ <=> L-Aspartate 4-semialdehyde + NADH + H+ (R01773, EC 1.1.1.3). Catalysed by bifunctional aspartokinase / homoserine dehydrogenase 1: thrA; bifunctional aspartokinase / homoserine dehydrogenase 2: metL. Alternatively: L-Homoserine + NADP+ <=> L-Aspartate 4-semialdehyde + NADPH + H+ (R01775, EC 1.1.1.3). Catalysed by bifunctional aspartokinase / homoserine dehydrogenase 1: thrA; bifunctional aspartokinase / homoserine dehydrogenase 2: metL.
(4) L-Homoserine <=> O-Phospho-L-homoserine. ATP + L-Homoserine <=> ADP + O-Phospho-L-homoserine (R01771, EC 2.7.1.39). Catalysed by homoserine kinase: AFK66_016530.
(5) O-Phospho-L-homoserine <=> L-Threonine. O-Phospho-L-homoserine + H2O <=> L-Threonine + Orthophosphate (R01466, EC 4.2.3.1). Catalysed by threonine synthase: AFK66_016525.

Reaction sequence 14 (genes listed for only part of it):
(1) Geranylgeranyl diphosphate <=> Prephytoene diphosphate. 2 Geranylgeranyl diphosphate <=> Diphosphate + Prephytoene diphosphate (R02065, EC 2.5.1.32). Catalysed by 15-cis-phytoene synthase: AFK66_020760.
(2) Prephytoene diphosphate <=> 15-cis-Phytoene. Prephytoene diphosphate <=> Diphosphate + 15-cis-Phytoene (R04218, EC 2.5.1.32). Catalysed by 15-cis-phytoene synthase: AFK66_020760.
(3) 15-cis-Phytoene <=> 15,9'-dicis-Phytofluene. Reaction R09653. No gene is listed for this step.
(4) 15,9'-dicis-Phytofluene <=> 9,15,9'-tricis-zeta-Carotene. Reaction R09654. No gene is listed for this step.
(5) 9,15,9'-tricis-zeta-Carotene <=> 9,9'-dicis-zeta-Carotene. Reaction R09655. No gene is listed for this step.
(6) 9,9'-dicis-zeta-Carotene <=> 7,9,9'-tricis-Neurosporene. Reaction R09656. No gene is listed for this step.
(7) 7,9,9'-tricis-Neurosporene <=> 7,9,7',9'-tetracis-Lycopene. Reaction R09658. No gene is listed for this step.
(8) 7,9,7',9'-tetracis-Lycopene <=> Lycopene. Reaction R07512. No gene is listed for this step.
(9) From the product of step 2: 15-cis-Phytoene <=> all-trans-Phytofluene. 15-cis-Phytoene + Acceptor <=> all-trans-Phytofluene + Reduced acceptor (R09692, EC 1.3.99.28, 1.3.99.29, 1.3.99.31). Catalysed by phytoene desaturase: AFK66_020765.
(10) all-trans-Phytofluene <=> all-trans-zeta-Carotene. all-trans-Phytofluene + Acceptor <=> all-trans-zeta-Carotene + Reduced acceptor (R04787, EC 1.3.99.28, 1.3.99.29, 1.3.99.31). Catalysed by phytoene desaturase: AFK66_020765.
(11) all-trans-zeta-Carotene <=> all-trans-Neurosporene. all-trans-zeta-Carotene + Reduced acceptor + Oxygen <=> all-trans-Neurosporene + 2 H2O + Acceptor (R04798, EC 1.3.99.26, 1.3.99.28, 1.3.99.31). Catalysed by phytoene desaturase: AFK66_020765.
(12) all-trans-Neurosporene <=> Lycopene. all-trans-Neurosporene + Reduced acceptor + Oxygen <=> Lycopene + Acceptor + 2 H2O (R04800, EC 1.3.99.26, 1.3.99.31). Catalysed by phytoene desaturase: AFK66_020765.

Reaction sequence 15:
(1) D-Glucose 1-phosphate <=> ADP-glucose. ATP + D-Glucose 1-phosphate <=> Diphosphate + ADP-glucose (R00948, EC 2.7.7.27). Catalysed by glucose-1-phosphate adenylyltransferase: glgC (AFK66_001265).
(2) ADP-glucose <=> Amylose. ADP-glucose + Amylose <=> ADP + Amylose (R02421, EC 2.4.1.21). Catalysed by starch synthase: glgA (AFK66_001270).

This pathway is Biosynthesis of secondary metabolites - Cronobacter malonaticus LMG 23826.
KEGG pathway cmj01110
Class: Pathway map
